Organism: Escherichia coli
Category: Metabolic

Description
Phospholipids are membrane components in E. coli. The major phospholipids of E. coli are phosphatidylethanolamine, phosphatidylglycerol and cardiolipin. All phospholipids contain sn-glycerol-3-phosphate esterified with fatty acids at the sn-1 and sn-2 positions. The reaction starts from a glycerone phosphate (dihydroxyacetone phosphate) produced in glycolysis. The glycerone phosphate is transformed to a sn-glycerol 3-phosphate (glycerol 3 phosphate) by NADPH driven glycerol-3-phosphate dehydrogenase. Sn-glycerol 3-phosphate is transformed to a 1-acyl-sn-glycerol 3-phosphate(1-oleyl-2-lyso-phosphatidate , 1-palmitoylglycerol 3-phosphate , 1-stearoyl-sn-glycerol 3-phosphate). This can be achieve by a sn-glycerol-3-phosphate 1-0-acyltransferase that interacts either with a long-chain acyl-CoA or with an acyl-[acp]. The 1-acyl-sn-glycerol 3-phosphate is transformed into a 1,2-diacyl-sn-glycerol 3-phosphate through a 1-acylglycerol-3-phosphate O-acyltransferase. This compound is then converted into a CPD-diacylglycerol through a CTP (phosphatidate cytididyltransferase. CPD-diacylglycerol can be transformed either to a L-1-phosphatidylserine or a L-1-phosphatidylglycerol-phosphate through a phosphatidylserine synthase or a phosphatidylglycerophosphate synthase respectively. The L-1-phosphatidylserine transforms into L-1-phosphatidylethanolamine through a phosphatidylserine decarboxylase, o the other hand L-1-phosphatidylglycerol-phosphate gets transformed into a L-1-phosphatidyl-glycerol through a phosphatidylglycerophosphatase. These 2 products combines produce a cardiolipin and a ethanolamine. The L-1 phosphatidyl-glycerol can also interact with cardiolipin synthase resulting in a glycerol and a cardiolipin.

Reactions among these elements
1. Dihydroxyacetone phosphate + Hydrogen Ion + NADPH => NADP + Glycerol 3-phosphate; catalyst: glycerol-3-phosphate dehydrogenase (aerobic) (gpsA)

Proteins
Glycerol-3-phosphate dehydrogenase [NAD(P)+] (gpsA, P0A6S7); Glycerol-3-phosphate acyltransferase (plsB, P0A7A7)

Metabolites
Coenzyme A; Dihydroxyacetone phosphate; Glycerol 3-phosphate; Hydrogen Ion; LysoPA(14:1(11Z)/0:0); NADP; NADPH

References
PMID 26443744

Pathway: Phospholipid Biosynthesis CL(14:1(11Z)/18:1(11Z)/14:1(9Z)/18:1(11Z)) (PW759523)